COA SYNTHESIS in Dorea formicigenerans ATCC 27755
Subsystem of Dorea formicigenerans ATCC 27755 (cgj-tang/MAMBO_MCMC_run), a genome-scale metabolic model of Dorea formicigenerans ATCC 27755. It holds 4 reactions and 6 genes.
The model file names no subsystems; reactions are grouped by the subsystem or pathway that their identifiers have in BiGG, VMH, KEGG or MetaCyc, so a group may be only a fragment of its pathway.

1. 2 dehydropantoate formaldehyde lyase 3 methyl 2 oxobutanoate forming (2DHPL)
   2-Dehydropantoate <=> 3-methyl-2-oxobutanoate + formaldehyde  (cytosol)
   Genes: g.1356.peg.1690

2. 2 dehydropantoate 2 reductase (DPRr), EC 1.1.1.169
   2-Dehydropantoate + H+ + NADPH <=> NADP+ + (R)-Pantoate  (cytosol)
   Genes: 411461.4.peg.1994 or 411461.4.peg.2084 or 411461.4.peg.365

3. Phosphopantetheine adenylyltransferase (EC 2.7.7.3) (PTPAT)
   ATP + H+ + Pantetheine 4'-phosphate => Dephospho-CoA + Diphosphate  (cytosol)
   Genes: 411461.4.peg.1455

4. (R)-4-Phosphopantothenate:L-cysteine ligase EC:6.3.2.5 (r0671)
   D-4'-Phosphopantothenate + CTP + L-cysteine => N-((R)-4-Phosphopantothenoyl)-L-cysteine + CMP + H+ + Diphosphate  (cytosol)
   Genes: g.1356.peg.1638